Organism: Mus musculus
Category: Metabolic
Propagated by homology from PW038514

## Description
A triglyceride (TG, triacylglycerol, TAG, or triacylglyceride) is an ester derived from glycerol and three fatty acids. Triglycerides are the main constituents of body fat in humans and other animals, as well as vegetable fat. They are also present in the blood to enable the bidirectional transference of adipose fat and blood glucose from the liver, and are a major component of human skin oils. (Wikipedia) De novo biosynthesis of triglycerides is also known as the phosphatidic acid pathway, and it is mainly associated with the liver and adipose tissue. All membrane-localized enzymes are coloured dark green in the image. First, dihydroxyacetone phosphate (or glycerone phosphate) from glycolysis is used by the cytosolic enzyme glycerol-3-phosphate dehydrogenase [NAD(+)] to synthesize sn-glycerol 3-phosphate. Second, the mitochondrial outer membrane enzyme glycerol-3-phosphate acyltransferase esterifies an acyl-group to the sn-1 position of sn-glycerol 3-phosphate to form 1-acyl-sn-glycerol 3-phosphate (lysophosphatidic acid or LPA). The next three steps are localized to the endoplasmic reticulum membrane. The enzyme 1-acyl-sn-glycerol-3-phosphate acyltransferase converts LPA into phosphatidic acid (1,2-diacyl-sn-glycerol 3-phosphate) by esterifying an acyl-group to the sn-2 position of the glycerol backbone. Next, magnesium-dependent phosphatidate phosphatase catalyzes the conversion of phosphatidic acid into diacylglycerol. Last, the enzyme diacylglycerol O-acyltransferase synthesizes triacylglycerol from diacylglycerol and a fatty acyl-CoA.

## Reactions among these elements
1. Dihydroxyacetone phosphate + NADH => Glycerol 3-phosphate + NAD; enzyme: Glycerol-3-phosphate dehydrogenase [NAD(+)], cytoplasmic (Gpd1)
2. Octanoyl-CoA + Glycerol 3-phosphate => Coenzyme A + LysoPA(8:0/0:0); enzyme: Glycerol-3-phosphate acyltransferase (Gpam)
3. LysoPA(8:0/0:0) + Isopentadecanoyl-CoA => Coenzyme A + PA(8:0/i-15:0); enzyme: 1-Acyl-sn-glycerol-3-phosphate acyltransferase (Agpat2)
4. PA(8:0/i-15:0) + Water => DG(8:0/i-15:0/0:0) + Phosphate; enzyme: Phosphatidate phosphatase (Lpin1)
5. DG(8:0/i-15:0/0:0) + Stearoyl-CoA => TG(8:0/i-15:0/18:0) + Coenzyme A; enzyme: Diacylglycerol O-acyltransferase

## Proteins
Glycerol-3-phosphate dehydrogenase [NAD(+)], cytoplasmic (Gpd1, P13707)

## Metabolites
Coenzyme A; DG(8:0/i-15:0/0:0); Dihydroxyacetone phosphate; Glycerol 3-phosphate; Hydrogen Ion; Isopentadecanoyl-CoA; LysoPA(8:0/0:0); NAD; NADH; Octanoyl-CoA; PA(8:0/i-15:0); Phosphate; Stearoyl-CoA; TG(8:0/i-15:0/18:0); Water

Pathway: De Novo Triacylglycerol Biosynthesis TG(8:0/i-15:0/18:0) (PW147614)